One subsystem of KBase model GCF_000800395.1, a genome-scale metabolic model of Deinococcus radiopugnans: 85 reactions and 13 genes.
The model file names no subsystems; reactions are grouped by the subsystem or pathway that their identifiers have in BiGG, VMH, KEGG or MetaCyc, so a group may be only a fragment of its pathway.

1. Lysophospholipase L1 (2-acylglycerophosphoethanolamine, n-C16:1) (periplasm), EC 3.1.1.5
   H2O + 1-Acyl-sn-glycero-3-phosphoethanolamine hexadec-9-enoyl ⇌ H+ + Glycerophosphoethanolamine + hexadecenoate  (cytosol)
   Genes: QR90_RS11770

2. Lysophospholipase L2 (2-acylglycerophosphoethanolamine, n-C12:0), EC 3.1.1.5
   H2O + 2-Acyl-sn-glycero-3-phosphoethanolamine dodecanoyl ⇌ H+ + Glycerophosphoethanolamine + ddca  (cytosol)
   Genes: QR90_RS11770

3. Lysophospholipase L1 (2-acylglycerophosphoethanolamine, n-C18:1) (periplasm), EC 3.1.1.5
   H2O + L-2-Lysophosphatidylethanolamine ⇌ H+ + Glycerophosphoethanolamine + octadecenoate  (cytosol)
   Genes: QR90_RS11770

4. Lysophospholipase L2 (2-acylglycerophosphoethanolamine, n-C16:0), EC 3.1.1.5
   H2O + 2-Acyl-sn-glycero-3-phosphoethanolamine (n-C16:0) ⇌ H+ + Palmitate + Glycerophosphoethanolamine  (cytosol)
   Genes: QR90_RS11770

5. Lysophospholipase L1 (2-acylglycerophosphotidate, n-C16:0) (periplasm), EC 3.1.1.5
   H2O + 1-hexadecanoyl-sn-glycerol 3-phosphate ⇌ 2 H+ + Glycerol-3-phosphate + Palmitate  (cytosol)
   Genes: QR90_RS11770

6. Lysophospholipase L2 (2-acylglycerophosphotidate, n-C12:0), EC 3.1.1.5
   H2O + 2-dodecanoyl-sn-glycerol 3-phosphate ⇌ 2 H+ + Glycerol-3-phosphate + ddca  (cytosol)
   Genes: QR90_RS11770

7. Lysophospholipase L1 (2-acylglycerophosphotidate, n-C12:0) (periplasm), EC 3.1.1.5
   H2O + 1-dodecanoyl-sn-glycerol 3-phosphate ⇌ H+ + Glycerol-3-phosphate + ddca  (cytosol)
   Genes: QR90_RS11770

8. Lysophospholipase L2 (2-acylglycerophosphotidate, n-C18:1), EC 3.1.1.5
   H2O + 2-octadec-11-enoyl-sn-glycerol 3-phosphate ⇌ 2 H+ + Glycerol-3-phosphate + octadecenoate  (cytosol)
   Genes: QR90_RS11770

9. Glycerophosphodiester phosphodiesterase (Glycerophosphoglycerol), EC 3.1.4.46
   H2O + Glycerophosphoglycerol ⇌ H+ + Glycerol-3-phosphate + Glycerol  (cytosol)
   Genes: QR90_RS13985 and QR90_RS16280

10. Lysophospholipase L1 (2-acylglycerophosphotidate, n-C18:1) (periplasm), EC 3.1.1.5
   H2O + 1-octadec-11-enoyl-sn-glycerol 3-phosphate ⇌ 2 H+ + Glycerol-3-phosphate + octadecenoate  (cytosol)
   Genes: QR90_RS11770

11. sn-Glycerol-3-phosphate:NADP+ 2-oxidoreductase, EC 1.1.1.94
   NADP + Glycerol-3-phosphate ⇌ NADPH + H+ + Glycerone-phosphate  (cytosol)
   Genes: QR90_RS15440

12. sn-Glycerol-3-phosphate:NAD+ 2-oxidoreductase, EC 1.1.1.8, 1.1.1.94
   NAD + Glycerol-3-phosphate ⇌ NADH + H+ + Glycerone-phosphate  (cytosol)
   Genes: QR90_RS15440

13. glycerol-3-phosphate acyltransferase (C18:0), EC 2.3.1.15
   H+ + Glycerol-3-phosphate + Octadecanoyl-ACP → ACP + 1-octadecanoyl-sn-glycerol 3-phosphate  (cytosol)
   Genes: QR90_RS05835 and QR90_RS00290

14. Lysophospholipase L1 (2-acylglycerophosphotidate, n-C18:0) (periplasm), EC 3.1.1.5
   H2O + 1-octadecanoyl-sn-glycerol 3-phosphate ⇌ H+ + Glycerol-3-phosphate + ocdca  (cytosol)
   Genes: QR90_RS11770

15. Lysophospholipase L2 (2-acylglycerophosphotidate, n-C18:0), EC 3.1.1.5
   H2O + 2-octadecanoyl-sn-glycerol 3-phosphate ⇌ 2 H+ + Glycerol-3-phosphate + ocdca  (cytosol)
   Genes: QR90_RS11770

16. Lysophospholipase L2 (2-acylglycerophosphotidate, n-C16:1), EC 3.1.1.5
   H2O + 2-hexadec-9-enoyl-sn-glycerol 3-phosphate ⇌ 2 H+ + Glycerol-3-phosphate + hexadecenoate  (cytosol)
   Genes: QR90_RS11770

17. glycerol-3-phosphate acyltransferase (C12:0), EC 2.3.1.15
   Glycerol-3-phosphate + Dodecanoyl-ACP → ACP + 1-dodecanoyl-sn-glycerol 3-phosphate  (cytosol)
   Genes: QR90_RS05835 and QR90_RS00290

18. 1-tetradecanoyl-sn-glycerol 3-phosphate O-acyltransferase (n-C12:0), EC 2.3.1.51
   H+ + Dodecanoyl-ACP + 1-dodecanoyl-sn-glycerol 3-phosphate → ACP + 1,2-didodecanoyl-sn-glycerol 3-phosphate  (cytosol)
   Genes: QR90_RS02400 and QR90_RS06970

19. CDP-diacylglycerol synthetase (n-C12:0), EC 2.7.7.41
   CTP + 1,2-didodecanoyl-sn-glycerol 3-phosphate ⇌ PPi + H+ + CDP-1,2-didodecanoylglycerol  (cytosol)
   Genes: QR90_RS09185

20. diacylglycerol kinase (n-C12:0), EC 2.7.1.107
   ATP + 1,2-Diacyl-sn-glycerol didodecanoyl ⇌ ADP + 1,2-didodecanoyl-sn-glycerol 3-phosphate  (cytosol)
   Genes: QR90_RS15485

21. Lysophospholipase L2 (2-acylglycerophosphotidate, n-C16:0), EC 3.1.1.5
   H2O + 2-hexadecanoyl-sn-glycerol 3-phosphate ⇌ 2 H+ + Glycerol-3-phosphate + Palmitate  (cytosol)
   Genes: QR90_RS11770

22. glycerol-3-phosphate acyltransferase (C14:0), EC 2.3.1.15
   Glycerol-3-phosphate + Myristoyl-ACP → ACP + 1-tetradecanoyl-sn-glycerol 3-phosphate  (cytosol)
   Genes: QR90_RS05835 and QR90_RS00290

23. 1-tetradecanoyl-sn-glycerol 3-phosphate O-acyltransferase (n-C14:0), EC 2.3.1.51
   H+ + Myristoyl-ACP + 1-tetradecanoyl-sn-glycerol 3-phosphate → ACP + 1,2-ditetradecanoyl-sn-glycerol 3-phosphate  (cytosol)
   Genes: QR90_RS06970 and QR90_RS02400

24. CDP-diacylglycerol synthetase (n-C14:0), EC 2.7.7.41
   CTP + 1,2-ditetradecanoyl-sn-glycerol 3-phosphate ⇌ PPi + H+ + CDP-1,2-ditetradecanoylglycerol  (cytosol)
   Genes: QR90_RS09185

25. diacylglycerol kinase (n-C14:0), EC 2.7.1.107
   ATP + 1,2-Diacyl-sn-glycerol ditetradecanoyl ⇌ ADP + 1,2-ditetradecanoyl-sn-glycerol 3-phosphate  (cytosol)
   Genes: QR90_RS15485

26. Lysophospholipase L1 (2-acylglycerophosphotidate, n-C14:0) (periplasm), EC 3.1.1.5
   H2O + 1-tetradecanoyl-sn-glycerol 3-phosphate ⇌ H+ + Glycerol-3-phosphate + Myristic acid  (cytosol)
   Genes: QR90_RS11770

27. glycerol-3-phosphate acyltransferase (C18:1), EC 2.3.1.15
   2 H+ + Glycerol-3-phosphate + Octadecenoyl-ACP → ACP + 1-octadec-11-enoyl-sn-glycerol 3-phosphate  (cytosol)
   Genes: QR90_RS05835 and QR90_RS00290

28. 1-octadec-7-enoyl-sn-glycerol 3-phosphate O-acyltransferase (n-C18:1), EC 2.3.1.51
   H+ + Octadecenoyl-ACP + 1-octadec-11-enoyl-sn-glycerol 3-phosphate → ACP + 1,2-dioctadec-11-enoyl-sn-glycerol 3-phosphate  (cytosol)
   Genes: QR90_RS02400 and QR90_RS06970

29. diacylglycerol kinase (n-C18:1), EC 2.7.1.107
   ATP + 1,2-Diacyl-sn-glycerol dioctadec-11-enoyl ⇌ ADP + 1,2-dioctadec-11-enoyl-sn-glycerol 3-phosphate  (cytosol)
   Genes: QR90_RS15485

30. CDP-diacylglycerol synthetase (n-C18:1), EC 2.7.7.41
   CTP + 1,2-dioctadec-11-enoyl-sn-glycerol 3-phosphate ⇌ PPi + H+ + CDP-1,2-dioctadec-11-enoylglycerol  (cytosol)
   Genes: QR90_RS09185

31. Lysophospholipase L2 (2-acylglycerophosphotidate, n-C14:0), EC 3.1.1.5
   H2O + 2-tetradecanoyl-sn-glycerol 3-phosphate ⇌ 2 H+ + Glycerol-3-phosphate + Myristic acid  (cytosol)
   Genes: QR90_RS11770

32. glycerol-3-phosphate acyltransferase (C14:1), EC 2.3.1.15
   2 H+ + Glycerol-3-phosphate + Tetradecenoyl-ACP → ACP + 1-tetradec-7-enoyl-sn-glycerol 3-phosphate  (cytosol)
   Genes: QR90_RS05835 and QR90_RS00290

33. Lysophospholipase L1 (2-acylglycerophosphotidate, n-C14:1) (periplasm), EC 3.1.1.5
   H2O + 1-tetradec-7-enoyl-sn-glycerol 3-phosphate → 2 H+ + Glycerol-3-phosphate + tetradecenoate  (cytosol)
   Genes: QR90_RS11770

34. glycerol-3-phosphate acyltransferase (C16:1), EC 2.3.1.15
   2 H+ + Glycerol-3-phosphate + Hexadecenoyl-ACP → ACP + 1-hexadec-9-enoyl-sn-glycerol 3-phosphate  (cytosol)
   Genes: QR90_RS05835 and QR90_RS00290

35. 1-hexadec-7-enoyl-sn-glycerol 3-phosphate O-acyltransferase (n-C16:1), EC 2.3.1.51
   H+ + Hexadecenoyl-ACP + 1-hexadec-9-enoyl-sn-glycerol 3-phosphate → ACP + 1,2-dihexadec-9-enoyl-sn-glycerol 3-phosphate  (cytosol)
   Genes: QR90_RS06970 and QR90_RS02400

36. CDP-diacylglycerol synthetase (n-C16:1), EC 2.7.7.41
   CTP + 1,2-dihexadec-9-enoyl-sn-glycerol 3-phosphate ⇌ PPi + H+ + CDP-1,2-dihexadec-9-enoylglycerol  (cytosol)
   Genes: QR90_RS09185

37. diacylglycerol kinase (n-C16:1), EC 2.7.1.107
   ATP + 1,2-Diacyl-sn-glycerol dihexadec-9-enoyl ⇌ ADP + 1,2-dihexadec-9-enoyl-sn-glycerol 3-phosphate  (cytosol)
   Genes: QR90_RS15485

38. Lysophospholipase L1 (2-acylglycerophosphotidate, n-C16:1) (periplasm), EC 3.1.1.5
   H2O + 1-hexadec-9-enoyl-sn-glycerol 3-phosphate ⇌ 2 H+ + Glycerol-3-phosphate + hexadecenoate  (cytosol)
   Genes: QR90_RS11770

39. glycerol-3-phosphate acyltransferase (C16:0), EC 2.3.1.15
   2 H+ + Glycerol-3-phosphate + Palmitoyl-ACP → ACP + 1-hexadecanoyl-sn-glycerol 3-phosphate  (cytosol)
   Genes: QR90_RS05835 and QR90_RS00290

40. 1-hexadecanoyl-sn-glycerol 3-phosphate O-acyltransferase (n-C16:0), EC 2.3.1.51
   H+ + Palmitoyl-ACP + 1-hexadecanoyl-sn-glycerol 3-phosphate → ACP + 1,2-dihexadecanoyl-sn-glycerol 3-phosphate  (cytosol)
   Genes: QR90_RS02400 and QR90_RS06970

41. diacylglycerol kinase (n-C16:0), EC 2.7.1.107
   ATP + 1,2-Diacyl-sn-glycerol dihexadecanoyl ⇌ ADP + 1,2-dihexadecanoyl-sn-glycerol 3-phosphate  (cytosol)
   Genes: QR90_RS15485

42. CDP-diacylglycerol synthetase (n-C16:0), EC 2.7.7.41
   CTP + 1,2-dihexadecanoyl-sn-glycerol 3-phosphate ⇌ PPi + H+ + CDP-1,2-dihexadecanoylglycerol  (cytosol)
   Genes: QR90_RS09185

43. Lysophospholipase L1 (2-acylglycerophosphoglycerol, n-C16:1) (periplasm), EC 3.1.1.5
   H2O + 1-Acyl-sn-glycero-3-phosphoglycerol hexadec-9-enoyl ⇌ H+ + Glycerophosphoglycerol + hexadecenoate  (cytosol)
   Genes: QR90_RS11770

44. Lysophospholipase L2 (2-acylglycerophosphoglycerol, n-C12:0), EC 3.1.1.5
   H2O + 2-Acyl-sn-glycero-3-phosphoglycerol dodecanoyl ⇌ H+ + ddca + Glycerophosphoglycerol  (cytosol)
   Genes: QR90_RS11770

45. Lysophospholipase L1 (2-acylglycerophosphoethanolamine, n-C12:0) (periplasm), EC 3.1.1.5
   H2O + 1-Acyl-sn-glycero-3-phosphoethanolamine dodecanoyl ⇌ H+ + Glycerophosphoethanolamine + ddca  (cytosol)
   Genes: QR90_RS11770

46. Lysophospholipase L2 (2-acylglycerophosphoethanolamine, n-C18:1), EC 3.1.1.5
   H2O + 2-Acyl-sn-glycero-3-phosphoethanolamine octadec-11-enoyl ⇌ H+ + Glycerophosphoethanolamine + octadecenoate  (cytosol)
   Genes: QR90_RS11770

47. Lysophospholipase L2 (2-acylglycerophosphoethanolamine, n-C14:0), EC 3.1.1.5
   H2O + 2-Acyl-sn-glycero-3-phosphoethanolamine tetradecanoyl ⇌ H+ + Glycerophosphoethanolamine + Myristic acid  (cytosol)
   Genes: QR90_RS11770

48. Lysophospholipase L2 (2-acylglycerophosphoethanolamine, n-C18:0), EC 3.1.1.5
   H2O + 2-Acyl-sn-glycero-3-phosphoethanolamine (n-C18:0) ⇌ H+ + Glycerophosphoethanolamine + ocdca  (cytosol)
   Genes: QR90_RS11770

49. Lysophospholipase L1 (2-acylglycerophosphoethanolamine, n-C14:0) (periplasm), EC 3.1.1.5
   H2O + 1-Acyl-sn-glycero-3-phosphoethanolamine tetradecanoyl ⇌ H+ + Glycerophosphoethanolamine + Myristic acid  (cytosol)
   Genes: QR90_RS11770

50. sn-Glycero-3-phosphoethanolamine glycerophosphohydrolase, EC 3.1.4.2, 3.1.4.46
   H2O + Glycerophosphoethanolamine → H+ + Glycerol-3-phosphate + Aminoethanol  (cytosol)
   Genes: QR90_RS13985 and QR90_RS16280

51. ethanolamine ammonia-lyase (acetaldehyde-forming), EC 4.3.1.7
   Aminoethanol → NH3 + Acetaldehyde  (cytosol)
   Genes: QR90_RS03140 or QR90_RS03145

52. Lysophospholipase L1 (2-acylglycerophosphoethanolamine, n-C16:0) (periplasm), EC 3.1.1.5
   H2O + 1-Acyl-sn-glycero-3-phosphoethanolamine hexadecanoyl ⇌ H+ + Palmitate + Glycerophosphoethanolamine  (cytosol)
   Genes: QR90_RS11770

53. Lysophospholipase L1 (2-acylglycerophosphoglycerol, n-C16:0) (periplasm), EC 3.1.1.5
   H2O + 1-Acyl-sn-glycero-3-phosphoglycerol hexadecanoyl ⇌ H+ + Palmitate + Glycerophosphoglycerol  (cytosol)
   Genes: QR90_RS11770

54. Lysophospholipase L2 (2-acylglycerophosphoglycerol, n-C16:0), EC 3.1.1.5
   H2O + 2-Acyl-sn-glycero-3-phosphoglycerol hexadecanoyl ⇌ H+ + Palmitate + Glycerophosphoglycerol  (cytosol)
   Genes: QR90_RS11770

55. Lysophospholipase L1 (2-acylglycerophosphoglycerol, n-C18:0) (periplasm), EC 3.1.1.5
   H2O + 1-Acyl-sn-glycero-3-phosphoglycerol octadecanoyl ⇌ H+ + ocdca + Glycerophosphoglycerol  (cytosol)
   Genes: QR90_RS11770

56. Lysophospholipase L2 (2-acylglycerophosphoglycerol, n-C18:0), EC 3.1.1.5
   H2O + 2-Acyl-sn-glycero-3-phosphoglycerol octadecanoyl ⇌ H+ + ocdca + Glycerophosphoglycerol  (cytosol)
   Genes: QR90_RS11770

57. Phospholipase A2 (phosphatidylglycerol, n-C18:0) (periplasm), EC 3.1.1.4
   H+ + ocdca + 1-Acyl-sn-glycero-3-phosphoglycerol octadecanoyl → H2O + Phosphatidylglycerol dioctadecanoyl  (cytosol)

58. Lysophospholipase L1 (2-acylglycerophosphoglycerol, n-C14:1) (periplasm), EC 3.1.1.5
   H2O + 1-Acyl-sn-glycero-3-phosphoglycerol tetradec-7-enoyl ⇌ H+ + Glycerophosphoglycerol + tetradecenoate  (cytosol)
   Genes: QR90_RS11770

59. Lysophospholipase L2 (2-acylglycerophosphoglycerol, n-C14:0), EC 3.1.1.5
   H2O + 2-Acyl-sn-glycero-3-phosphoglycerol tetradecanoyl ⇌ H+ + Glycerophosphoglycerol + Myristic acid  (cytosol)
   Genes: QR90_RS11770

60. Lysophospholipase L2 (2-acylglycerophosphoglycerol, n-C18:1), EC 3.1.1.5
   H2O + 2-Acyl-sn-glycero-3-phosphoglycerol octadec-11-enoyl ⇌ H+ + Glycerophosphoglycerol + octadecenoate  (cytosol)
   Genes: QR90_RS11770

61. Lysophospholipase L1 (2-acylglycerophosphoglycerol, n-C12:0) (periplasm), EC 3.1.1.5
   H2O + 1-Acyl-sn-glycero-3-phosphoglycerol dodecanoyl ⇌ H+ + ddca + Glycerophosphoglycerol  (cytosol)
   Genes: QR90_RS11770

62. Lysophospholipase L1 (2-acylglycerophosphoglycerol, n-C14:0) (periplasm), EC 3.1.1.5
   H2O + 1-Acyl-sn-glycero-3-phosphoglycerol tetradecanoyl ⇌ H+ + Glycerophosphoglycerol + Myristic acid  (cytosol)
   Genes: QR90_RS11770

63. Lysophospholipase L1 (2-acylglycerophosphoglycerol, n-C18:1) (periplasm), EC 3.1.1.5
   H2O + 1-Acyl-sn-glycero-3-phosphoglycerol octadec-11-enoyl ⇌ H+ + Glycerophosphoglycerol + octadecenoate  (cytosol)
   Genes: QR90_RS11770

64. Lysophospholipase L2 (2-acylglycerophosphoglycerol, n-C16:1), EC 3.1.1.5
   H2O + 2-Acyl-sn-glycero-3-phosphoglycerol hexadec-9-enoyl ⇌ H+ + Glycerophosphoglycerol + hexadecenoate  (cytosol)
   Genes: QR90_RS11770

65. Lysophospholipase L2 (2-acylglycerophosphoethanolamine, n-C16:1), EC 3.1.1.5
   H2O + 2-Acyl-sn-glycero-3-phosphoethanolamine hexadec-9-enoyl ⇌ H+ + Glycerophosphoethanolamine + hexadecenoate  (cytosol)
   Genes: QR90_RS11770

66. Lysophospholipase L1 (2-acylglycerophosphoethanolamine, n-C14:1) (periplasm), EC 3.1.1.5
   H2O + 1-Acyl-sn-glycero-3-phosphoethanolamine tetradec-7-enoyl ⇌ H+ + Glycerophosphoethanolamine + tetradecenoate  (cytosol)
   Genes: QR90_RS11770

67. 1-tetradec-7-enoyl-sn-glycerol 3-phosphate O-acyltransferase (n-C14:1), EC 2.3.1.51
   H+ + Tetradecenoyl-ACP + 1-tetradec-7-enoyl-sn-glycerol 3-phosphate → ACP + 1,2-ditetradec-7-enoyl-sn-glycerol 3-phosphate  (cytosol)
   Genes: QR90_RS06970 and QR90_RS02400

68. diacylglycerol kinase (n-C14:1), EC 2.7.1.107
   ATP + 1,2-Diacyl-sn-glycerol ditetradec-7-enoyl ⇌ ADP + 1,2-ditetradec-7-enoyl-sn-glycerol 3-phosphate  (cytosol)
   Genes: QR90_RS15485

69. CDP-diacylglycerol synthetase (n-C14:1), EC 2.7.7.41
   CTP + 1,2-ditetradec-7-enoyl-sn-glycerol 3-phosphate ⇌ PPi + H+ + CDP-1,2-ditetradec-7-enoylglycerol  (cytosol)
   Genes: QR90_RS09185

70. 1-octadecanoyl-sn-glycerol 3-phosphate O-acyltransferase (n-C18:0), EC 2.3.1.51
   2 H+ + Octadecanoyl-ACP + 1-octadecanoyl-sn-glycerol 3-phosphate → ACP + 1,2-dioctadecanoyl-sn-glycerol 3-phosphate  (cytosol)
   Genes: QR90_RS02400 and QR90_RS06970

71. CDP-diacylglycerol synthetase (n-C18:0), EC 2.7.7.41
   CTP + 1,2-dioctadecanoyl-sn-glycerol 3-phosphate ⇌ PPi + H+ + CDP-1,2-dioctadecanoylglycerol  (cytosol)
   Genes: QR90_RS09185

72. Phosphatidylserine syntase (n-C18:0), EC 2.7.8.8
   L-Serine + CDP-1,2-dioctadecanoylglycerol → CMP + 2 H+ + phosphatidylserine dioctadecanoyl  (cytosol)

73. Phosphatidylserine decarboxylase (n-C18:0), EC 4.1.1.65
   2 H+ + phosphatidylserine dioctadecanoyl ⇌ CO2 + phosphatidylethanolamine dioctadecanoyl  (cytosol)
   Genes: QR90_RS01265

74. diacylglycerol kinase (n-C18:0), EC 2.7.1.107
   ATP + 1,2-Diacyl-sn-glycerol dioctadecanoyl ⇌ ADP + 1,2-dioctadecanoyl-sn-glycerol 3-phosphate  (cytosol)
   Genes: QR90_RS15485

75. Phosphatidylserine decarboxylase (n-C14:0), EC 4.1.1.65
   2 H+ + phosphatidylserine ditetradecanoyl ⇌ CO2 + phosphatidylethanolamine ditetradecanoyl  (cytosol)
   Genes: QR90_RS01265

76. sn-Glycero-3-phosphocholine glycerophosphohydrolase, EC 3.1.4.2, 3.1.4.46
   H2O + Glycerophosphocholine → H+ + Glycerol-3-phosphate + Choline  (cytosol)
   Genes: QR90_RS13985 and QR90_RS16280

77. Phosphatidylserine decarboxylase (n-C12:0), EC 4.1.1.65
   2 H+ + phosphatidylserine didodecanoyl ⇌ CO2 + phosphatidylethanolamine didodecanoyl  (cytosol)
   Genes: QR90_RS01265

78. Phosphatidylserine decarboxylase (n-C16:1), EC 4.1.1.65
   2 H+ + phosphatidylserine dihexadec-9-enoyl ⇌ CO2 + phosphatidylethanolamine dihexadec-9enoyl  (cytosol)
   Genes: QR90_RS01265

79. Lysophospholipase L2 (2-acylglycerophosphoglycerol, n-C14:1), EC 3.1.1.5
   H2O + 2-Acyl-sn-glycero-3-phosphoglycerol tetradec-7-enoyl → H+ + Glycerophosphoglycerol + tetradecenoate  (cytosol)
   Genes: QR90_RS11770

80. Phosphatidylserine decarboxylase (n-C16:0), EC 4.1.1.65
   2 H+ + phosphatidylserine dihexadecanoyl ⇌ CO2 + phosphatidylethanolamine dihexadecanoyl  (cytosol)
   Genes: QR90_RS01265

81. Lysophospholipase L2 (2-acylglycerophosphoethanolamine, n-C14:1), EC 3.1.1.5
   H2O + 2-Acyl-sn-glycero-3-phosphoethanolamine tetradec-7-enoyl → H+ + Glycerophosphoethanolamine + tetradecenoate  (cytosol)
   Genes: QR90_RS11770

82. Lysophospholipase L1 (2-acylglycerophosphoethanolamine, n-C18:0) (periplasm), EC 3.1.1.5
   H2O + H+ + L-2-Lysophosphatidylethanolamine → Glycerophosphoethanolamine + ocdca  (cytosol)
   Genes: QR90_RS11770

83. Phosphatidylserine decarboxylase (n-C14:1), EC 4.1.1.65
   2 H+ + phosphatidylserine ditetradec-7-enoyl ⇌ CO2 + phosphatidylethanolamine ditetradec-7-enoyl  (cytosol)
   Genes: QR90_RS01265

84. Lysophospholipase L2 (2-acylglycerophosphotidate, n-C14:1), EC 3.1.1.5
   H2O + 2-tetradec-7-enoyl-sn-glycerol 3-phosphate → 2 H+ + Glycerol-3-phosphate + tetradecenoate  (cytosol)
   Genes: QR90_RS11770

85. Phosphatidylserine decarboxylase (n-C18:1), EC 4.1.1.65
   2 H+ + phosphatidylserine dioctadec-11-enoyl ⇌ CO2 + phosphatidylethanolamine dioctadec-11-enoyl  (cytosol)
   Genes: QR90_RS01265

Subsystem: Glycerophospholipid metabolism